Organism: Saccharomyces cerevisiae
Category: Metabolite Pathway / Metabolic

## Description
The biosynthesis of cardiolipin (CL) begins in the endoplasmic reticulum. Glycerone phosphate interacts with an NADPH resulting in the release of NADP and glycerol 3-phosphate. Glycerol 3-phosphate reacts with glycerol-3-phosphate O-acyltransferase resulting in the release of 1-acyl-sn-glycerol 3-phosphate (lysophosphatidic acid or LysoPA). The resulting compound reacts with an acyl-CoA via lysophosphatidate acyltransferase, resulting in the release of a phosphatidic acid (PA or 1,2-diacyl-sn-glycerol 3-phosphate). Phosphatidic acid is transported to the mitochondrial outer membrane. Once in, it gets transported into the mitochondrial inner membrane. The phosphatidic acid reacts with cytidine triphosphate through a phosphatidate cytidyltransferase resulting in the release of a CDP-diacylglycerol (CDP-DG). The resulting compound reacts with a glycerol 3-phosphate through a CDP-diacylglycerol-glycerol-3-phosphate 3-phosphatidyltransferase resulting in the release of cytidine monophosphate and phosphatidylglycerophosphate (PGP). PGP reacts with phosphatidylglycerophosphatase GEP4 resulting in the release of phosphatidylglycerol (PG). PG reacts with a CDP-DG through a cardiolipin synthase resulting in the release of CL and cytidine monophosphate. Cardiolipin remodelling begins with the removal of an acyl chain to form 1-monolysocardiolipin (1-MLCL) via the lipase Cld1p. This is followed by the enzyme Taz1p transferring an acyl chain from a phospholipid (e.g. phosphatidylcholine) to reform cardiolipin.

## Reactions
1. Hydrogen Ion + Glycerone phosphate + NADPH => NADP + Glycerol 3-phosphate
2. (2E)-Hexadecenoyl-CoA + Glycerol 3-phosphate => Coenzyme A + 1-palmitoylglycerol 3-phosphate; catalysed by Glycerol-3-phosphate O-acyltransferase (GPT2, SCT1)
3. Palmityl-CoA + 1-palmitoylglycerol 3-phosphate => Coenzyme A + PA(12:0/15:1(11Z)); catalysed by oleoyl-CoA: lysophosphatidate acyltransferase (LOA1, ALE1, TGL4, SLC1, TGL5)
4. Transport: PA(12:0/15:1(11Z)) [Mitochondrial Outer Membrane] => PA(12:0/15:1(11Z)) [Inner Membrane]; transporter: Ups1/Mdm35p heterodimer (UPS1, MDM35)
5. Transport: PA(12:0/15:1(11Z)) [Endoplasmic Reticulum] => PA(12:0/15:1(11Z)) [Mitochondrial Outer Membrane]; transporter: ERMES COMPLEX (MMM1, MDM12, MDM10, MDM34)
6. Cytidine triphosphate + Hydrogen Ion + PA(12:0/15:1(11Z)) => CDP-DG(12:0/15:1(11Z)) + Pyrophosphate; catalysed by Phosphatidate cytidylyltransferase (CDS1, TAM41); EC 2.7.7.41
7. CDP-DG(12:0/15:1(11Z)) + Glycerol 3-phosphate => Cytidine monophosphate + PGP(16:0/16:0) + Hydrogen Ion; catalysed by CDP-diacylglycerol--glycerol-3-phosphate 3-phosphatidyltransferase (PGS1); EC 2.7.8.5
8. Water + PGP(16:0/16:0) => PG(16:0/16:0) + Phosphate; catalysed by Phosphatidylglycerophosphatase GEP4, mitochondrial (GEP4); EC 3.1.3.27
9. PG(16:0/16:0) + CDP-DG(20:0/25:1(11Z)) => Cytidine monophosphate + Hydrogen Ion + CL(12:0/15:1(11Z)/20:0/25:1(11Z)); catalysed by Cardiolipin synthase (CMP-forming) (CRD1); EC 2.7.8.41
10. CL(12:0/15:1(11Z)/20:0/25:1(11Z)) => CL(12:0/15:1(11Z)/20:0/25:1(11Z)) (the change is not specified)
11. CL(12:0/15:1(11Z)/20:0/25:1(11Z)) => 1-MLCL(0:0/16:0/16:0/16:0); catalysed by lipase Cldp1 (CENPK1137D_3078)
12. 1-MLCL(0:0/16:0/16:0/16:0) => 2-MLCL(16:0/16:0/16:0/0:0)
13. 2-MLCL(16:0/16:0/16:0/0:0) => 2-MLCL(16:0/16:0/16:0/0:0) (the change is not specified)
14. 2-MLCL(16:0/16:0/16:0/0:0) => CL(12:0/15:1(11Z)/20:0/25:1(11Z)); catalysed by transacylase Taz1p (CENPK1137D_1833)

## Proteins
Glycerol-3-phosphate O-acyltransferase 2 (GPT2, P36148); Glycerol-3-phosphate O-acyltransferase 1 (SCT1, P32784); acyl-CoA:lyso-phospholipid acyltransferase (ALE1, Q08548); Probable 1-acyl-sn-glycerol-3-phosphate acyltransferase (SLC1, P33333); Lipase 4 (TGL4, P36165); Lysophosphatidic acid:oleoyl-CoA acyltransferase 1 (LOA1, Q06508); Lipase 5 (TGL5, Q12043); CDP-diacylglycerol--glycerol-3-phosphate 3-phosphatidyltransferase (PGS1, P25578); Phosphatidate cytidylyltransferase, mitochondrial (TAM41, P53230); Phosphatidylglycerophosphatase GEP4, mitochondrial (GEP4, P38812); Protein UPS1, mitochondrial (UPS1, Q05776); Mitochondrial distribution and morphology protein 34 (MDM34, P53083); Phosphatidate cytidylyltransferase (CDS1, P38221); Mitochondrial distribution and morphology protein 35 (MDM35, O60200); Maintenance of mitochondrial morphology protein 1 (MMM1, P41800); Mitochondrial distribution and morphology protein 10 (MDM10, P18409); Mitochondrial distribution and morphology protein 12 (MDM12, Q92328); Cardiolipin synthase (CMP-forming) (CRD1, Q07560); lipase Cldp1 (CENPK1137D_3078, N1P9W4); transacylase Taz1p (CENPK1137D_1833, N1NWI7)

## Metabolites
(2E)-Hexadecenoyl-CoA; 1-MLCL(0:0/16:0/16:0/16:0); 1-palmitoylglycerol 3-phosphate; 2-MLCL(16:0/16:0/16:0/0:0); CDP-DG(12:0/15:1(11Z)); CDP-DG(20:0/25:1(11Z)); CL(12:0/15:1(11Z)/20:0/25:1(11Z)); Coenzyme A; Cytidine monophosphate; Cytidine triphosphate; Glycerol 3-phosphate; Glycerone phosphate; Hydrogen Ion; NADP; NADPH; PA(12:0/15:1(11Z)); PG(16:0/16:0); PGP(16:0/16:0); Palmityl-CoA; Phosphate; Pyrophosphate; Water

## References
PMID 8196651, PMID 7961476, PMID 15210723, PMID 7476212, PMID 8789261, PMID 9169874, PMID 11544256, PMID 8196765, PMID 24374639, PMID 7608137, PMID 1332308, PMID 8972579, PMID 8203164

Pathway: Cardiolipin Biosynthesis CL(12:0/15:1(11Z)/20:0/25:1(11Z)) (SMP0006226, PW007024)